Pathway: Aminoacyl-tRNA biosynthesis - Corynebacterium pseudotuberculosis 1002
KEGG pathway cpk00970
Organism: Corynebacterium pseudotuberculosis 1002 (Prokaryotes > Bacteria > Actinomycetota > Corynebacterium)
Projected from a reference pathway through KEGG orthologs, so not all of it need apply to this organism.
Class: Genetic Information Processing > Translation

Reactions:
- L-Tyrosine => L-Tyrosyl-tRNA(Tyr). ATP + L-Tyrosine + tRNA(Tyr) <=> AMP + Diphosphate + L-Tyrosyl-tRNA(Tyr) (R02918, EC 6.1.1.1). Catalysed by tyrosyl-tRNA synthetase: CP1002_08325.
- L-Alanine => L-Alanyl-tRNA. ATP + L-Alanine + tRNA(Ala) <=> AMP + Diphosphate + L-Alanyl-tRNA (R03038, EC 6.1.1.7). Catalysed by alanyl-tRNA synthetase: alaS (CP1002_07355).
- L-Arginine => L-Arginyl-tRNA(Arg). ATP + L-Arginine + tRNA(Arg) <=> AMP + Diphosphate + L-Arginyl-tRNA(Arg) (R03646, EC 6.1.1.19). Catalysed by arginyl-tRNA synthetase: CP1002_08955.
- L-Asparaginyl-tRNA(Asn) => L-Aspartyl-tRNA(Asn). L-Asparaginyl-tRNA(Asn) + L-Glutamate + Orthophosphate + ADP <=> L-Aspartyl-tRNA(Asn) + L-Glutamine + ATP + H2O (R04212, EC 6.3.5.6). Catalysed by aspartyl-tRNA(Asn)/glutamyl-tRNA(Gln) amidotransferase subunit A: gatA (CP1002_08750); aspartyl-tRNA(Asn)/glutamyl-tRNA(Gln) amidotransferase subunit B: gatB (CP1002_08710); aspartyl-tRNA(Asn)/glutamyl-tRNA(Gln) amidotransferase subunit C: gatC (CP1002_08755).
- L-Cysteine => L-Cysteinyl-tRNA(Cys). ATP + L-Cysteine + tRNA(Cys) <=> AMP + Diphosphate + L-Cysteinyl-tRNA(Cys) (R03650, EC 6.1.1.16). Catalysed by cysteinyl-tRNA synthetase: CP1002_04235.
- Glutaminyl-tRNA => L-Glutamyl-tRNA(Gln). Glutaminyl-tRNA + L-Glutamate + Orthophosphate + ADP <=> L-Glutamyl-tRNA(Gln) + L-Glutamine + ATP + H2O (R03905, EC 6.3.5.7). Catalysed by aspartyl-tRNA(Asn)/glutamyl-tRNA(Gln) amidotransferase subunit A: gatA; aspartyl-tRNA(Asn)/glutamyl-tRNA(Gln) amidotransferase subunit B: gatB; aspartyl-tRNA(Asn)/glutamyl-tRNA(Gln) amidotransferase subunit C: gatC.
- Glycine => Glycyl-tRNA(Gly). ATP + Glycine + tRNA(Gly) <=> AMP + Diphosphate + Glycyl-tRNA(Gly) (R03654, EC 6.1.1.14). Catalysed by glycyl-tRNA synthetase: CP1002_05495.
- L-Histidine => L-Histidyl-tRNA(His). ATP + L-Histidine + tRNA(His) <=> AMP + Diphosphate + L-Histidyl-tRNA(His) (R03655, EC 6.1.1.21). Catalysed by histidyl-tRNA synthetase: CP1002_07285.
- L-Isoleucine => L-Isoleucyl-tRNA(Ile). ATP + L-Isoleucine + tRNA(Ile) <=> AMP + Diphosphate + L-Isoleucyl-tRNA(Ile) (R03656, EC 6.1.1.5). Catalysed by isoleucyl-tRNA synthetase: CP1002_06165.
- L-Leucine => L-Leucyl-tRNA. ATP + L-Leucine + tRNA(Leu) <=> AMP + Diphosphate + L-Leucyl-tRNA (R03657, EC 6.1.1.4). Catalysed by leucyl-tRNA synthetase: CP1002_10340.
- L-Lysine => L-Lysyl-tRNA. ATP + L-Lysine + tRNA(Lys) <=> AMP + Diphosphate + L-Lysyl-tRNA (R03658, EC 6.1.1.6). Catalysed by lysyl-tRNA synthetase, class II: lysS (CP1002_04145), lysX (CP1002_03415).
- L-Methionine => L-Methionyl-tRNA. ATP + L-Methionine + tRNA(Met) <=> AMP + Diphosphate + L-Methionyl-tRNA (R03659, EC 6.1.1.10). Catalysed by methionyl-tRNA synthetase: CP1002_09720.
- L-Methionyl-tRNA + 10-Formyltetrahydrofolate <=> Tetrahydrofolate + N-Formylmethionyl-tRNA (R03940, EC 2.1.2.9). Catalysed by methionyl-tRNA formyltransferase: CP1002_07500.
- L-Phenylalanine => L-Phenylalanyl-tRNA(Phe). ATP + L-Phenylalanine + tRNA(Phe) <=> AMP + Diphosphate + L-Phenylalanyl-tRNA(Phe) (R03660, EC 6.1.1.20). Catalysed by phenylalanyl-tRNA synthetase alpha chain: pheS (CP1002_08380); phenylalanyl-tRNA synthetase beta chain: CP1002_08375.
- L-Proline => L-Prolyl-tRNA(Pro). ATP + L-Proline + tRNA(Pro) <=> AMP + Diphosphate + L-Prolyl-tRNA(Pro) (R03661, EC 6.1.1.15). Catalysed by prolyl-tRNA synthetase: CP1002_06665.
- L-Serine => L-Seryl-tRNA(Ser). ATP + L-Serine + tRNA(Ser) <=> AMP + Diphosphate + L-Seryl-tRNA(Ser) (R03662, EC 6.1.1.11). Catalysed by seryl-tRNA synthetase: serS (CP1002_03170).
- L-Threonine => L-Threonyl-tRNA(Thr). ATP + L-Threonine + tRNA(Thr) <=> AMP + Diphosphate + L-Threonyl-tRNA(Thr) (R03663, EC 6.1.1.3). Catalysed by threonyl-tRNA synthetase: CP1002_07165.
- L-Tryptophan => L-Tryptophanyl-tRNA(Trp). ATP + L-Tryptophan + tRNA(Trp) <=> AMP + Diphosphate + L-Tryptophanyl-tRNA(Trp) (R03664, EC 6.1.1.2). Catalysed by tryptophanyl-tRNA synthetase: trpS (CP1002_02345).
- L-Valine => L-Valyl-tRNA(Val). ATP + L-Valine + tRNA(Val) <=> AMP + Diphosphate + L-Valyl-tRNA(Val) (R03665, EC 6.1.1.9). Catalysed by valyl-tRNA synthetase: CP1002_05120.
- L-Aspartate => L-Aspartyl-tRNA(Asp). tRNA(Asp) + L-Aspartate + ATP <=> L-Aspartyl-tRNA(Asp) + Diphosphate + AMP (R05577, EC 6.1.1.12). Catalysed by aspartyl-tRNA synthetase: aspS (CP1002_07340).
- L-Glutamate => L-Glutamyl-tRNA(Glu). tRNA(Glu) + L-Glutamate + ATP <=> L-Glutamyl-tRNA(Glu) + Diphosphate + AMP (R05578, EC 6.1.1.17). Catalysed by glutamyl-tRNA synthetase: CP1002_00715, CP1002_08600.
- L-Serine => L-Seryl-tRNA(Sec). ATP + L-Serine + tRNA(Sec) <=> AMP + Diphosphate + L-Seryl-tRNA(Sec) (R08218, EC 6.1.1.11). Catalysed by seryl-tRNA synthetase: serS.

Other genes on the map:
- CP1002_00065: tRNA-Ala [K14218]
- CP1002_00080: tRNA-Ala [K14218]
- CP1002_04645: tRNA-Ala [K14218]
- CP1002_00625: tRNA-Arg [K14219]
- CP1002_00660: tRNA-Arg [K14219]
- CP1002_09975: tRNA-Arg [K14219]
- CP1002_08980: tRNA-Arg [K14219]
- CP1002_04940: tRNA-Arg [K14219]
- CP1002_05555: tRNA-Asn [K14220]
- CP1002_04535: tRNA-Asp [K14221]
- CP1002_04545: tRNA-Asp [K14221]
- CP1002_07130: tRNA-Cys [K14222]
- CP1002_08590: tRNA-Gln [K14223]
- CP1002_08585: tRNA-Glu [K14224]
- CP1002_04530: tRNA-Glu [K14224]
- CP1002_07120: tRNA-Gly [K14225]
- CP1002_07135: tRNA-Gly [K14225]
- CP1002_03385: tRNA-Gly [K14225]
- CP1002_05075: tRNA-Gly [K14225]
- CP1002_04915: tRNA-His [K14226]
- CP1002_00060: tRNA-Ile [K14227]
- CP1002_00200: tRNA-Leu [K14228]
- CP1002_08470: tRNA-Leu [K14228]
- CP1002_07795: tRNA-Leu [K14228]
- CP1002_04820: tRNA-Leu [K14228]
- CP1002_09530: tRNA-Leu [K14228]
- CP1002_04900: tRNA-Lys [K14229]
- CP1002_04525: tRNA-Lys [K14229]
- CP1002_02780: tRNA-Met [K14230]
- CP1002_01570: tRNA-Met [K14230]
- CP1002_05560: tRNA-Ile [K14230]
- CP1002_04550: tRNA-Phe [K14231]
- CP1002_01020: tRNA-Pro [K14232]
- CP1002_08135: tRNA-Pro [K14232]
- CP1002_05080: tRNA-Pro [K14232]
- CP1002_00610: tRNA-Ser [K14233]
- CP1002_00620: tRNA-Ser [K14233]
- CP1002_00700: tRNA-Ser [K14233]
- CP1002_00740: tRNA-Ser [K14233]
- CP1002_01180: tRNA-Thr [K14234]
- CP1002_01565: tRNA-Thr [K14234]
- CP1002_04280: tRNA-Thr [K14234]
- CP1002_01575: tRNA-Trp [K14235]
- CP1002_01560: tRNA-Tyr [K14236]
- CP1002_07125: tRNA-Val [K14237]
- CP1002_07140: tRNA-Val [K14237]
- CP1002_05605: tRNA-Val [K14237]
